One subsystem of AGORA2 Cutibacterium acnes HL056PA1, a genome-scale metabolic model of Cutibacterium acnes HL056PA1, version 2.01: 18 reactions and 5 genes.

1. Hydrolysis of L-alanyl-L-aspartate, EC 3.4.11.23
   L-alanyl-L-aspartate + H2O ⇌ L-alanine + L-aspartate  (cytosol)
   Genes: (HMPREF9617_RS03520 or HMPREF9617_RS00660) or HMPREF9617_RS03365 or (HMPREF9617_RS10240 or HMPREF9617_RS10235) or (HMPREF9617_RS10240 or HMPREF9617_RS10235)
   MetaNetX MNXR63966

2. Hydrolysis of L-alanyl-L-glutamine, EC 3.4.11.23
   L-alanyl-L-glutamine + H2O ⇌ L-alanine + L-glutamine  (cytosol)
   Genes: (HMPREF9617_RS03520 or HMPREF9617_RS00660) or HMPREF9617_RS03365 or (HMPREF9617_RS10235 or HMPREF9617_RS10240) or (HMPREF9617_RS10240 or HMPREF9617_RS10235)
   MetaNetX MNXR63967

3. Hydrolysis of L-alanyl-L-glutamate, EC 3.4.11.23
   L-alanyl-L-glutamate + H2O ⇌ L-alanine + L-glutamate  (cytosol)
   Genes: (HMPREF9617_RS00660 or HMPREF9617_RS03520) or HMPREF9617_RS03365 or (HMPREF9617_RS10235 or HMPREF9617_RS10240) or (HMPREF9617_RS10235 or HMPREF9617_RS10240)
   MetaNetX MNXR46338

4. Hydrolysis of L-alanylglycine, EC 3.4.11.23
   L-alanylglycine + H2O ⇌ L-alanine + Glycine  (cytosol)
   Genes: (HMPREF9617_RS03520 or HMPREF9617_RS00660) or HMPREF9617_RS03365 or (HMPREF9617_RS10240 or HMPREF9617_RS10235) or (HMPREF9617_RS10235 or HMPREF9617_RS10240)
   MetaNetX MNXR63968

5. Hydrolysis of L-alanyl-L-histidine, EC 3.4.11.23
   L-alanyl-L-histidine + H2O ⇌ L-alanine + L-histidine  (cytosol)
   Genes: (HMPREF9617_RS00660 or HMPREF9617_RS03520) or HMPREF9617_RS03365 or (HMPREF9617_RS10240 or HMPREF9617_RS10235) or (HMPREF9617_RS10235 or HMPREF9617_RS10240)
   MetaNetX MNXR63969

6. Hydrolysis of L-alanyl-L-leucine, EC 3.4.11.23
   L-alanyl-L-leucine + H2O ⇌ L-alanine + L-leucine  (cytosol)
   Genes: (HMPREF9617_RS03520 or HMPREF9617_RS00660) or HMPREF9617_RS03365 or (HMPREF9617_RS10235 or HMPREF9617_RS10240) or (HMPREF9617_RS10240 or HMPREF9617_RS10235)
   MetaNetX MNXR14387

7. Hydrolysis of L-alanyl-L-threonine, EC 3.4.11.23
   L-alanyl-L-threonine + H2O ⇌ L-alanine + L-threonine  (cytosol)
   Genes: (HMPREF9617_RS00660 or HMPREF9617_RS03520) or HMPREF9617_RS03365 or (HMPREF9617_RS10240 or HMPREF9617_RS10235) or (HMPREF9617_RS10240 or HMPREF9617_RS10235)
   MetaNetX MNXR80879

8. Hydrolysis of L-methionyl-L-alanine, EC 3.4.11.23
   H2O + L-methionyl-L-alanine ⇌ L-alanine + L-methionine  (cytosol)
   Genes: (HMPREF9617_RS00660 or HMPREF9617_RS03520) or HMPREF9617_RS03365 or (HMPREF9617_RS10240 or HMPREF9617_RS10235) or (HMPREF9617_RS10235 or HMPREF9617_RS10240)
   MetaNetX MNXR80876

9. Hydrolysis of Glycyl-L-methionine, EC 3.4.11.23
   Glycyl-L-methionine + H2O ⇌ Glycine + L-methionine  (cytosol)
   Genes: (HMPREF9617_RS03520 or HMPREF9617_RS00660) or HMPREF9617_RS03365 or (HMPREF9617_RS10240 or HMPREF9617_RS10235) or (HMPREF9617_RS10240 or HMPREF9617_RS10235)
   MetaNetX MNXR63965

10. Hydrolysis of Glycyl-L-asparagine, EC 3.4.11.23
   Glycyl-L-asparagine + H2O ⇌ L-asparagine + Glycine  (cytosol)
   Genes: (HMPREF9617_RS03520 or HMPREF9617_RS00660) or HMPREF9617_RS03365 or (HMPREF9617_RS10235 or HMPREF9617_RS10240) or (HMPREF9617_RS10235 or HMPREF9617_RS10240)
   MetaNetX MNXR63971

11. Hydrolysis of Glycyl-L-aspartate, EC 3.4.11.23
   Glycyl-L-aspartate + H2O ⇌ L-aspartate + Glycine  (cytosol)
   Genes: (HMPREF9617_RS03520 or HMPREF9617_RS00660) or HMPREF9617_RS03365 or (HMPREF9617_RS10235 or HMPREF9617_RS10240) or (HMPREF9617_RS10240 or HMPREF9617_RS10235)
   MetaNetX MNXR63975

12. Hydrolysis of Glycyl-L-glutamine, EC 3.4.11.23
   Glycyl-L-glutamine + H2O ⇌ L-glutamine + Glycine  (cytosol)
   Genes: (HMPREF9617_RS00660 or HMPREF9617_RS03520) or HMPREF9617_RS03365 or (HMPREF9617_RS10240 or HMPREF9617_RS10235) or (HMPREF9617_RS10235 or HMPREF9617_RS10240)
   MetaNetX MNXR63972

13. Hydrolysis of Glycyl-L-glutamate, EC 3.4.11.23
   Glycyl-L-glutamate + H2O ⇌ L-glutamate + Glycine  (cytosol)
   Genes: (HMPREF9617_RS00660 or HMPREF9617_RS03520) or HMPREF9617_RS03365 or (HMPREF9617_RS10235 or HMPREF9617_RS10240) or (HMPREF9617_RS10235 or HMPREF9617_RS10240)
   MetaNetX MNXR63973

14. Hydrolysis of Glycylleucine, EC 3.4.11.2
   Glycylleucine + H2O ⇌ Glycine + L-leucine  (cytosol)
   Genes: (HMPREF9617_RS00660 or HMPREF9617_RS03520) or HMPREF9617_RS03365 or (HMPREF9617_RS10240 or HMPREF9617_RS10235) or (HMPREF9617_RS10235 or HMPREF9617_RS10240)
   MetaNetX MNXR100349

15. Hydrolysis of Glycylphenylalanine, EC 3.4.11.2
   Glycylphenylalanine + H2O ⇌ Glycine + L-phenylalanine  (cytosol)
   Genes: (HMPREF9617_RS00660 or HMPREF9617_RS03520) or HMPREF9617_RS03365 or (HMPREF9617_RS10240 or HMPREF9617_RS10235) or (HMPREF9617_RS10240 or HMPREF9617_RS10235)
   MetaNetX MNXR100357

16. Hydrolysis of Prolylglycine, EC 3.4.13.18
   Glycylproline + H2O ⇌ Glycine + L-proline  (cytosol)
   Genes: (HMPREF9617_RS03520 or HMPREF9617_RS00660) or HMPREF9617_RS03365 or (HMPREF9617_RS10235 or HMPREF9617_RS10240) or (HMPREF9617_RS10240 or HMPREF9617_RS10235)
   MetaNetX MNXR100360

17. Hydrolysis of Glycyl-L-tyrosine, EC 3.4.11.23
   Glycyl-L-tyrosine + H2O ⇌ Glycine + L-tyrosine  (cytosol)
   Genes: (HMPREF9617_RS00660 or HMPREF9617_RS03520) or HMPREF9617_RS03365 or (HMPREF9617_RS10240 or HMPREF9617_RS10235) or (HMPREF9617_RS10240 or HMPREF9617_RS10235)
   MetaNetX MNXR29607

18. Gly-Cys aminopeptidase
   Gly-Cys + H2O → L-cysteine + Glycine  (cytosol)
   Genes: (HMPREF9617_RS00660 or HMPREF9617_RS03520) or HMPREF9617_RS03365 or (HMPREF9617_RS10240 or HMPREF9617_RS10235) or (HMPREF9617_RS10240 or HMPREF9617_RS10235)
   MetaNetX MNXR29604

Genes: HMPREF9617_RS03520, HMPREF9617_RS00660, HMPREF9617_RS03365, HMPREF9617_RS10240, HMPREF9617_RS10235

Subsystem: Peptide metabolism